Cardiolipin Biosynthesis CL(16:1(9Z)/18:2(9Z,12Z)/22:6(4Z,7Z,10Z,13Z,16Z,19Z)/18:2(9Z,12Z)) (SMP0093239, PW094260)

Organism: Rattus norvegicus
Category: Metabolic

Description:
Cardiolipin (CL) is an important component of the inner mitochondrial membrane where it constitutes about 20% of the total lipid composition. It is essential for the optimal function of numerous enzymes that are involved in mitochondrial energy metabolism (Wikipedia). Cardiolipin biosynthesis occurs mainly in the mitochondria, but there also exists an alternative synthesis route for CDP-diacylglycerol that takes place in the endoplasmic reticulum. This second route may supplement this pathway. All membrane-localized enzymes are coloured dark green in the image. First, dihydroxyacetone phosphate (or glycerone phosphate) from glycolysis is used by the cytosolic enzyme glycerol-3-phosphate dehydrogenase [NAD(+)] to synthesize sn-glycerol 3-phosphate. Second, the mitochondrial outer membrane enzyme glycerol-3-phosphate acyltransferase esterifies an acyl-group to the sn-1 position of sn-glycerol 3-phosphate to form 1-acyl-sn-glycerol 3-phosphate (lysophosphatidic acid or LPA). Third, the enzyme 1-acyl-sn-glycerol-3-phosphate acyltransferase converts LPA into phosphatidic acid (PA or 1,2-diacyl-sn-glycerol 3-phosphate) by esterifying an acyl-group to the sn-2 position of the glycerol backbone. PA is then transferred to the inner mitochondrial membrane to continue cardiolipin synthesis. Fourth, magnesium-dependent phosphatidate cytidylyltransferase catalyzes the conversion of PA into CDP-diacylglycerol. Fifth, CDP-diacylglycerol--glycerol-3-phosphate 3-phosphatidyltransferase synthesizes phosphatidylglycerophosphate (PGP). Sixth, phosphatidylglycerophosphatase and protein-tyrosine phosphatase dephosphorylates PGP to form phosphatidylglycerol (PG). Last, cardiolipin synthase catalyzes the synthesis of cardiolipin by transferring a phosphatidyl group from a second CDP-diacylglycerol to PG. It requires a divalent metal cation cofactor.

Proteins:
Phosphatidate cytidylyltransferase (Cds2, G3V8W2); Phosphatidylglycerophosphatase and protein-tyrosine phosphatase 1 (Ptpmt1, G3V7B6); CDP-diacylglycerol--glycerol-3-phosphate 3-phosphatidyltransferase (Pgs1, D4A5W8); Cardiolipin synthase (CMP-forming) (Crls1, Q5U2V5); Glycerol-3-phosphate dehydrogenase [NAD(+)] (Gpd1l, D3ZAP9); Glycerol-3-phosphate acyltransferase 2, mitochondrial (Gpat2, D3ZI76); 1-acylglycerol-3-phosphate O-acyltransferase 1

Metabolites:
CDP-DG(16:1(9Z)/18:2(9Z,12Z)); CDP-DG(22:6(4Z,7Z,10Z,13Z,16Z,19Z)/18:2(9Z,12Z)); CL(16:1(9Z)/18:2(9Z,12Z)/22:6(4Z,7Z,10Z,13Z,16Z,19Z)/18:2(9Z,12Z)); Coenzyme A; Cytidine monophosphate; Cytidine triphosphate; Dihydroxyacetone phosphate; Glycerol 3-phosphate; Hydrogen Ion; LPA(16:1(9Z)/0:0); Linoleoyl-CoA; NAD; NADH; PA(16:1(9Z)/18:2(9Z,12Z)); PG(16:1(9Z)/18:2(9Z,12Z)); PGP(16:1(9Z)/18:2(9Z,12Z)); Palmitoleyl-CoA; Phosphate; Pyrophosphate; Water

Reactions and transport:
1. NADH + Dihydroxyacetone phosphate + Hydrogen Ion => NAD + Glycerol 3-phosphate; enzyme: Glycerol-3-phosphate dehydrogenase [NAD(+)], cytoplasmic (Gpd1l)
2. Palmitoleyl-CoA + Glycerol 3-phosphate => Coenzyme A + LPA(16:1(9Z)/0:0); enzyme: Glycerol-3-phosphate acyltransferase 2, mitochondrial (Gpat2)
3. Linoleoyl-CoA + LPA(16:1(9Z)/0:0) => Coenzyme A + PA(16:1(9Z)/18:2(9Z,12Z)); enzyme: 1-acylglycerol-3-phosphate O-acyltransferase 1
4. Transport: PA(16:1(9Z)/18:2(9Z,12Z)) [Mitochondrial Outer Membrane] => PA(16:1(9Z)/18:2(9Z,12Z)) [Mitochondrial Inner Membrane]
5. PA(16:1(9Z)/18:2(9Z,12Z)) + Cytidine triphosphate => Pyrophosphate + CDP-DG(16:1(9Z)/18:2(9Z,12Z)); enzyme: Phosphatidate cytidylyltransferase (Cds2); EC 2.7.7.41
6. CDP-DG(16:1(9Z)/18:2(9Z,12Z)) + Glycerol 3-phosphate => Cytidine monophosphate + PGP(16:1(9Z)/18:2(9Z,12Z)); enzyme: CDP-diacylglycerol--glycerol-3-phosphate 3-phosphatidyltransferase (Pgs1); EC 2.7.8.5
7. Water + PGP(16:1(9Z)/18:2(9Z,12Z)) => PG(16:1(9Z)/18:2(9Z,12Z)) + Phosphate; enzyme: Phosphatidylglycerophosphatase and protein-tyrosine phosphatase 1 (Ptpmt1)
8. CDP-DG(22:6(4Z,7Z,10Z,13Z,16Z,19Z)/18:2(9Z,12Z)) + PG(16:1(9Z)/18:2(9Z,12Z)) => Cytidine monophosphate + CL(16:1(9Z)/18:2(9Z,12Z)/22:6(4Z,7Z,10Z,13Z,16Z,19Z)/18:2(9Z,12Z)); enzyme: Cardiolipin synthase (CMP-forming) (Crls1)

Linked pathways:
Glycolysis via Dihydroxyacetone phosphate